bin1 (pavan-kumar-s/community_modelling): phosphate acquisition
Organism: an organism or community that the file does not name
5 reactions and 8 genes.

1. NADP+ 2'-phosphohydrolase, EC 3.1.3.2
   H2O + NADP → Phosphate + NAD  (cytosol)
   Genes: NODE_1_599501_598758 or NODE_1_597645_596260 or NODE_18_24673_23486 or NODE_2_169551_168832 or NODE_2_343078_342407 or NODE_2_318306_317185 or NODE_7_53014_53724
   KEGG R00118; MetaNetX MNXR101798

2. Riboflavin-5-phosphate phosphohydrolase (acid optimum), EC 3.1.3.2
   H2O + FMN → Phosphate + Riboflavin  (cytosol)
   Genes: NODE_1_599501_598758 or NODE_1_597645_596260 or NODE_18_24673_23486 or NODE_2_169551_168832 or NODE_2_343078_342407 or NODE_2_318306_317185 or NODE_7_53014_53724
   KEGG R00548; MetaNetX MNXR95393

3. Glycerone phosphate phosphohydrolase (alkaline optimum), EC 3.1.3.1
   H2O + Glycerone-phosphate → Phosphate + Glycerone  (cytosol)
   Genes: NODE_1_599501_598758 or NODE_1_597645_596260 or NODE_18_24673_23486 or NODE_2_169551_168832 or NODE_2_343078_342407 or NODE_2_318306_317185 or NODE_3_110507_111919 or NODE_7_53014_53724
   KEGG R01010; MetaNetX MNXR95764

4. thiamin monophosphate phosphohydrolase, EC 3.1.3.1
   H2O + Thiamine phosphate → Phosphate + Thiamin  (cytosol)
   Genes: NODE_1_599501_598758 or NODE_1_597645_596260 or NODE_18_24673_23486 or NODE_2_169551_168832 or NODE_2_343078_342407 or NODE_2_318306_317185 or NODE_3_110507_111919 or NODE_7_53014_53724
   KEGG R02135; MetaNetX MNXR104823

5. 4-Nitrophenyl phosphate phosphohydrolase, EC 3.1.3.1
   H2O + 4-Nitrophenyl phosphate → Phosphate + PNP  (cytosol)
   Genes: NODE_1_599501_598758 or NODE_1_597645_596260 or NODE_18_24673_23486 or NODE_2_169551_168832 or NODE_2_343078_342407 or NODE_2_318306_317185 or NODE_3_110507_111919 or NODE_7_53014_53724
   KEGG R03024; MetaNetX MNXR107896

Genes: NODE_1_599501_598758, NODE_1_597645_596260, NODE_18_24673_23486, NODE_2_169551_168832, NODE_2_343078_342407, NODE_2_318306_317185, NODE_7_53014_53724, NODE_3_110507_111919